One subsystem of Stanieria-Cyanosphaera (paromita98/RECONSTRUCTION-OF-GENOME-SCALE-METABOLIC-MODEL), a genome-scale metabolic model of Stanieria cyanosphaera: 3 reactions and 2 genes.

- H+ + NADH + Maleylacetate -> NAD + 3-Oxoadipate in the cytosol. 3-oxoadipate:NAD+ oxidoreductase (EC 1.3.1.32), encoded by NC_019748_1_2866264_2867790 or NC_019748_1_561529_562899.
- H+ + NADPH + Maleylacetate -> NADP + 3-Oxoadipate in the cytosol. 3-oxoadipate:NADP+ oxidoreductase (EC 1.3.1.32), encoded by NC_019748_1_2866264_2867790 or NC_019748_1_561529_562899.
- H+ + NADH + 5-Methylmaleylacetate -> NAD + 2-Methyl-3-oxoadipate in the cytosol. maleylacetate reductase (EC 1.3.1.32), encoded by NC_019748_1_2866264_2867790 or NC_019748_1_561529_562899.

Subsystem: 4,5-dichlorocatechol degradation